Lysine biosynthesis in an organism or community that the file does not name
Subsystem of annotated_genome (rafaefarrukh/BSc_Thesis), a genome-scale metabolic model of an organism or community that the file does not name. It holds 7 reactions and 2 genes.
The model file names no subsystems; reactions are grouped by the subsystem or pathway that their identifiers have in BiGG, VMH, KEGG or MetaCyc, so a group may be only a fragment of its pathway.

- L-2-Amino-6-oxopimelate → H2O + H+ + tetrahydrodipicolinate in the cytosol. rxn03012 (EC 3.5.99.-), no gene assigned.
- H2O + Acetyl-CoA + tetrahydrodipicolinate → CoA + L-2-Acetamido-6-oxopimelate in the cytosol. Acetyl-CoA:L-2,3,4,5-tetrahydrodipicolinate N2-acetyltransferase (EC 2.3.1.89), encoded by BHNFPM_01846_gene.
- L-2-Acetamido-6-oxopimelate + L-Glutamate → 2-Oxoglutarate + N-acetyl-LL-2,6-diaminopimelate in the cytosol. Acetyl-L,L-diaminopimelate aminotransferase (EC 2.6.1.-), no gene assigned.
- H2O + N-acetyl-LL-2,6-diaminopimelate → Acetate + LL-2,6-Diaminopimelate in the cytosol. N6-Acetyl-LL-2,6-diaminoheptanedioate amidohydrolase (EC 3.5.1.47), no gene assigned.
- LL-2,6-Diaminopimelate → meso-2,6-Diaminopimelate in the cytosol. LL-2,6-Diaminoheptanedioate 2-epimerase (EC 5.1.1.7), encoded by BHNFPM_02559_gene.
- NADH + H+ + Dihydrodipicolinate → NAD + tetrahydrodipicolinate in the cytosol. 2,3,4,5-Tetrahydrodipicolinate:NAD+ oxidoreductase (EC 1.3.1.26), no gene assigned.
- ATP + Ala-Ala + UDP-N-acetylmuramoyl-L-alanyl-D-gamma-glutamyl-meso-2-6-diaminopimelate → ADP + Phosphate + H+ + UDP-N-acetylmuramoyl-L-alanyl-D-glutamyl-6-carboxy-L-lysyl-D-alanyl- D-alanine in the cytosol. UDP-N-acetylmuramoyl-L-alanyl-D-glutamyl-meso-2,6-diaminoheptanedioate:D-alanyl-D-alanine ligase(ADP-forming) (EC 6.3.2.10, 6.3.2.15), no gene assigned.